Selenoamino acid metabolism in Salmonella enterica subsp enterica serovar Typhi str CR0044
Subsystem of AGORA2 Salmonella enterica subsp enterica serovar Typhi str CR0044, a genome-scale metabolic model of Salmonella enterica subsp enterica serovar Typhi str CR0044, version 2.01. It holds 3 reactions and 5 genes.

reaction | equation | compartment | EC | gene rule | PMID
Se-Adenosylselenohomocysteine Hydrolase | Water + Se-Adenosylselenohomocysteine -> Adenosine + Selenohomocysteine | cytosol | 3.3.1.1 | WP_001007162.1 | -
Selenophosphate Synthase | ATP + Water + Selenide -> AMP + hydrogenphosphate + Selenophosphate | cytosol | 2.7.9.3 | Y3Y_RS0115630 or (WP_000434523.1 or WP_000205251.1) | -
selenocysteine synthase | Selenophosphate + L-Seryl-tRNA(Sec) -> proton + hydrogenphosphate + L-Selenocysteinyl-tRNA(Sec) | cytosol | 2.9.1.1 | WP_000933982.1 | -